AGORA2 Enterococcus faecalis TX0104: Citric acid cycle
Organism: Enterococcus faecalis TX0104
5 reactions and 7 genes.

1. Citrate Lyase (CITL), EC 4.1.3.6
   Citrate => Acetate + Oxaloacetate  (cytosol)
   Genes: 491074.3.peg.2209 and 491074.3.peg.2210 and 491074.3.peg.2211

2. Malate Dehydrogenase (MDH), EC 1.1.1.299, 1.1.1.37
   L-malate + NAD+ <=> H+ + NADH + Oxaloacetate  (cytosol)
   Genes: 491074.3.2884_38.peg

3. fumarate reductase (FRD7), EC 1.3.99.1
   Fumarate + Ubiquinol-8 => Ubiquinone-8 + Succinate  (cytosol)

4. malic enzyme (NAD) (ME1), EC 1.1.1.38
   L-malate + NAD+ => CO2 + NADH + Pyruvate  (cytosol)
   Genes: 491074.3.peg.582

5. pyruvate carboxylase (PC), EC 6.4.1.1
   ATP + Bicarbonate + Pyruvate => ADP + H+ + Oxaloacetate + phosphate  (cytosol)
   Genes: 491074.3.peg.1273 or 491074.3.peg.940

Genes: 491074.3.peg.2209, 491074.3.peg.2210, 491074.3.peg.2211, 491074.3.2884_38.peg, 491074.3.peg.582, 491074.3.peg.1273, 491074.3.peg.940